One subsystem of AGORA2 Escherichia coli O157 H7 str FRIK2000, a genome-scale metabolic model of Escherichia coli O157 H7 str FRIK2000, version 2.01: 14 reactions and 15 genes.

1. Erythrose 4-phosphate dehydrogenase, EC 1.2.1.72
   D-Erythrose 4-phosphate + Water + Nicotinamide adenine dinucleotide <=> 4-Phospho-D-erythronate + 2 proton + Nicotinamide adenine dinucleotide - reduced  (cytosol)
   Genes: (MBRIFRIK2000_RS0107125 or MBRIFRIK2000_RS0124490) or MBRIFRIK2000_RS0116830

2. Erythronate 4-phosphate (4per) dehydrogenase, EC 1.1.1.290
   4-Phospho-D-erythronate + Nicotinamide adenine dinucleotide <=> proton + Nicotinamide adenine dinucleotide - reduced + 2-Oxo-3-hydroxy-4-phosphobutanoate  (cytosol)
   Genes: 637388.3.262_3.peg

3. O-Phospho-4-hydroxy-L-threonine:2-oxoglutarate aminotransferase, EC 2.6.1.52
   L-glutamate + 2-Oxo-3-hydroxy-4-phosphobutanoate <=> 2-Oxoglutarate + O-Phospho-4-hydroxy-L-threonine  (cytosol)
   Genes: 637388.3.4485.peg

4. 4-Hydroxy-L-threonine synthase, EC 4.2.3.1
   Water + O-Phospho-4-hydroxy-L-threonine => 4-Hydroxy-L-threonine + hydrogenphosphate  (cytosol)
   Genes: MBRIFRIK2000_RS0119580

5. NAD-dependent threonine 4-phosphate dehydrogenase, EC 1.1.1.262
   Nicotinamide adenine dinucleotide + O-Phospho-4-hydroxy-L-threonine <=> 2-Amino-3-oxo-4-phosphonooxybutyrate + proton + Nicotinamide adenine dinucleotide - reduced  (cytosol)
   Genes: 637388.3.3895_6.peg

6. 4-hydroxythreonine-4-phosphate dehydrogenase, EC 1.1.1.262
   2-Amino-3-oxo-4-phosphonooxybutyrate + proton => 3-Amino-2-oxopropyl phosphate + Carbon dioxide  (cytosol)

7. pyridoxine 5-phosphate synthase, EC 2.6.99.2
   3-Amino-2-oxopropyl phosphate + 1-deoxy-D-xylulose 5-phosphate => 2 Water + proton + Pyridoxine 5-phosphate + hydrogenphosphate  (cytosol)
   Genes: 637388.3.26.peg

8. Pyridoxine 5-Phosphate Oxidase, EC 1.4.3.5
   O2 + Pyridoxine 5-phosphate => Hydrogen peroxide + Pyridoxal 5-phosphate  (cytosol)
   Genes: 637388.3.5003.peg

9. Pyridoxal 5-Phosphate Phosphatase, EC 3.1.3.74
   Water + Pyridoxal 5-phosphate => hydrogenphosphate + Pyridoxal  (cytosol)
   Genes: 637388.3.1547_16.peg

10. Pyridoxal Kinase, EC 2.7.1.35
   ATP + Pyridoxal => ADP + proton + Pyridoxal 5-phosphate  (cytosol)
   Genes: 637388.3.174_11.peg or 637388.3.5005_11.peg

11. pyridoxine 5-phosphate oxidase (anaerboic, EC 1.4.3.5
   Nicotinamide adenine dinucleotide + Pyridoxine 5-phosphate => proton + Nicotinamide adenine dinucleotide - reduced + Pyridoxal 5-phosphate  (cytosol)

12. Pyridoxamine Kinase, EC 2.7.1.35
   ATP + Pyridoxamine => ADP + proton + Pyridoxamine 5-phosphate  (cytosol)
   Genes: MBRIFRIK2000_RS0100845 or MBRIFRIK2000_RS0125455

13. Pyridoxamine 5-Phosphate Oxidase, EC 1.4.3.5
   Water + O2 + Pyridoxamine 5-phosphate => Hydrogen peroxide + Ammonium + Pyridoxal 5-phosphate  (cytosol)
   Genes: MBRIFRIK2000_RS0125445

14. Pyridoxine Kinase, EC 2.7.1.35
   ATP + Pyridoxine => ADP + proton + Pyridoxine 5-phosphate  (cytosol)
   Genes: MBRIFRIK2000_RS0100845 or MBRIFRIK2000_RS0125455

Subsystem: Vitamin B6 metabolism